A KEGG organism pathway
Organism: Paenibacillus sp. FSL R7-0331 (Prokaryotes > Bacteria > Bacilli > Paenibacillus)
Derived from the reference map by orthology, which does not show that the pathway is active here.

Reaction sequence 1 (genes listed for only part of it):
Step 1: Triacylglycerol => 1,2-Diacyl-sn-glycerol. Triacylglycerol + H2O <=> 1,2-Diacyl-sn-glycerol + Fatty acid (R02250, EC 3.1.1.3). Catalysed by triacylglycerol lipase: R70331_19510.
Step 2: 1,2-Diacyl-sn-glycerol => 1-Acylglycerol. 1,2-Diacyl-sn-glycerol + H2O <=> 1-Acylglycerol + Fatty acid (R02687, EC 3.1.1.3). Catalysed by triacylglycerol lipase: R70331_19510.
Step 3: 1-Acylglycerol => Glycerol. Reaction R01351. No gene is listed for this step.

Further reactions:
1-Acyl-sn-glycerol 3-phosphate => Phosphatidate. Phosphatidate + CoA <=> 1-Acyl-sn-glycerol 3-phosphate + Acyl-CoA (R02241, EC 2.3.1.51). Catalysed by 1-acyl-sn-glycerol-3-phosphate acyltransferase: R70331_20500.
Glycerol => sn-Glycerol 3-phosphate. ATP + Glycerol <=> ADP + sn-Glycerol 3-phosphate (R00847, EC 2.7.1.30). Catalysed by glycerol kinase: glpK (R70331_20600).
Acyl phosphate + sn-Glycerol 3-phosphate => 1-Acyl-sn-glycerol 3-phosphate. Acyl phosphate + sn-Glycerol 3-phosphate <=> 1-Acyl-sn-glycerol 3-phosphate + Orthophosphate (R12241, EC 2.3.1.275). Catalysed by acyl phosphate:glycerol-3-phosphate acyltransferase: R70331_10640, R70331_20485.
1,2-Diacyl-sn-glycerol => Phosphatidate. ATP + 1,2-Diacyl-sn-glycerol <=> ADP + Phosphatidate (R02240, EC 2.7.1.107). Catalysed by diacylglycerol kinase (ATP): R70331_03120.
1,2-Diacyl-sn-glycerol => 3-D-Glucosyl-1,2-diacylglycerol. UDP-glucose + 1,2-Diacyl-sn-glycerol <=> UDP + 3-D-Glucosyl-1,2-diacylglycerol (R02689, EC 2.4.1.315). Catalysed by processive 1,2-diacylglycerol beta-glucosyltransferase: R70331_04795, R70331_06355.
3-D-Glucosyl-1,2-diacylglycerol => Diglucosyldiacylglycerol. 3-D-Glucosyl-1,2-diacylglycerol + UDP-glucose <=> Diglucosyldiacylglycerol + UDP (R04377, EC 2.4.1.315). Catalysed by processive 1,2-diacylglycerol beta-glucosyltransferase: R70331_04795, R70331_06355.
Digalactosyl-diacylglycerol => 1,2-Diacyl-3-beta-D-galactosyl-sn-glycerol. Digalactosyl-diacylglycerol + H2O <=> 1,2-Diacyl-3-beta-D-galactosyl-sn-glycerol + D-Galactose (R04470, EC 3.2.1.22). Catalysed by alpha-galactosidase: R70331_28020; alpha-galactosidase: R70331_03890, R70331_07515, R70331_07540, R70331_08265, R70331_10050, R70331_11980.
Glycerol <=> Glycerone. Glycerol + NAD+ <=> Glycerone + NADH + H+ (R01034, EC 1.1.1.6). Catalysed by glycerol dehydrogenase: gldA (R70331_11460), gldA (R70331_30725).
D-Glyceraldehyde <=> D-Glycerate. D-Glyceraldehyde + NAD+ + H2O <=> D-Glycerate + NADH + H+ (R01752, EC 1.2.1.3). Catalysed by aldehyde dehydrogenase (NAD+): R70331_26860.
D-Glycerate => 2-Phospho-D-glycerate. D-Glycerate + ATP <=> 2-Phospho-D-glycerate + ADP (R08572, EC 2.7.1.165). Catalysed by glycerate 2-kinase: R70331_05565.
Glycerol <=> D-Glyceraldehyde. Glycerol + NADP+ <=> D-Glyceraldehyde + NADPH + H+ (R01041, EC 1.1.1.2). Catalysed by alcohol dehydrogenase (NADP+): R70331_15955.
Acyl-[acyl-carrier protein] => Acyl phosphate. Acyl-[acyl-carrier protein] + Orthophosphate <=> Acyl phosphate + Acyl-carrier protein (R12240, EC 2.3.1.274). Catalysed by phosphate acyltransferase: R70331_14350.

This pathway is Glycerolipid metabolism - Paenibacillus sp. FSL R7-0331.
KEGG pathway paee00561
Class: Metabolism > Lipid metabolism
